Pantothenate and CoA biosynthesis in Gardnerella vaginalis
Subsystem of 2702.327 (emmamglass/bacterialvaginosis_interactions), a genome-scale metabolic model of Gardnerella vaginalis. It holds 9 reactions and 7 genes.
The model file names no subsystems; reactions are grouped by the subsystem or pathway that their identifiers have in BiGG, VMH, KEGG or MetaCyc, so a group may be only a fragment of its pathway.
The model names genes by KEGG entries, such as gvh:HMPREF9231_0081. These are probably homologs, not this organism's own genes.

- Pantoate + NADP <=> 2-Dehydropantoate + NADPH + H+ in the cytosol. (R)-Pantoate:NADP+ 2-oxidoreductase (EC 1.1.1.169), encoded by gvh:HMPREF9231_0081.
- apo-ACP + CoA <=> ACP + Adenosine 3-5-bisphosphate in the cytosol. CoA:apo-[acyl-carrier-protein] pantetheinephosphotransferase (EC 2.7.8.-, 2.7.8.7), encoded by gvh:HMPREF9231_0309.
- Pantetheine + ATP <=> Phosphopantetheine + ADP + H+ in the cytosol. ATP:pantothenate 4'-phosphotransferase (EC 2.7.1.33, 2.7.1.34), encoded by gvh:HMPREF9231_0649.
- ATP + Phosphopantetheine => PPi + Dephospho-CoA in the cytosol. Pantetheine-Phosphate Adenylyltransferase (EC 2.7.7.3), encoded by gvh:HMPREF9231_0402.
- Dephospho-CoA + ATP => ADP + CoA + H+ in the cytosol. Dephospho-Coa Kinase (EC 2.7.1.24), encoded by gvg:HMPREF0421_20978 or gva:HMPREF0424_0605.
- N-Pantothenoylcysteine + ATP <=> (R)-4'-Phosphopantothenoyl-L-cysteine + ADP + H+ in the cytosol. ATP:pantothenate 4'-phosphotransferase (EC 2.7.1.33), encoded by gvh:HMPREF9231_0649.
- 2 Pyruvate + H+ => ALCTT + CO2 in the cytosol. Acetolactate Synthase (EC 2.2.1.6), encoded by gvg:HMPREF0421_20896.
- H2O + Pantetheine <=> Cysteamine + PAN in the cytosol. (R)-pantetheine amidohydrolase (EC 3.5.1.92), no gene assigned.
- PAN + ATP <=> 4-phosphopantothenate + ADP + H+ in the cytosol. ATP:pantothenate 4'-phosphotransferase (EC 2.7.1.33), encoded by gvh:HMPREF9231_0649.